Organism: Prevotella intermedia
Category: Metabolite Pathway / Metabolic
Propagated by homology from SMP0653536

## Summary
The metabolism of 1-Acyl-sn-glycero-3-phosphoethanolamine compounds represents a tightly coordinated sequence of biosynthetic and degradative processes that connect lipid metabolism with central carbon pathways such as glycolysis. The pathway typically begins with the formation of glycerol 3-phosphate, generated through the NADPH-dependent reduction of dihydroxyacetone phosphate (DHAP) by glycerol-3-phosphate dehydrogenase, linking the lipid pathway to glycolytic intermediates. This glycerol 3-phosphate then serves as a foundational scaffold for phospholipid biosynthesis. In the first acylation step, glycerol-3-phosphate acyltransferase transfers an acyl group from a corresponding acyl-CoA (such as lauroyl-, myristoyl-, or palmitoyl-CoA) to the sn-1 position, producing a lysophosphatidic acid (LysoPA) species. A second acyl chain, typically unsaturated, is added at the sn-2 position by 1-acylglycerol-3-phosphate O-acyltransferase, forming a fully acylated phosphatidic acid (PA). This PA is then activated by CDP-diglyceride synthetase using cytidine triphosphate (CTP) to yield CDP-diacylglycerol (CDP-DG), a key intermediate in the biosynthesis of phospholipids. Through the action of phosphatidylserine synthase, L-serine is incorporated to form phosphatidylserine (PS), which is subsequently decarboxylated by phosphatidylserine decarboxylase to produce phosphatidylethanolamine (PE). This PE can then undergo N-acylation of its ethanolamine headgroup, catalyzed by phospholipase A1, which transfers an additional acyl group (often saturated) from an acyl-CoA to form 1-Acyl-sn-glycero-3-phosphoethanolamine (N-acyl-PE). At this point, the N-acyl-PE molecule may function as a membrane-associated signaling or structural lipid. However, it can also be routed back into central metabolism. Glycerophosphoryl diester phosphodiesterase hydrolyzes the compound to yield 1-acyl-sn-glycerol 3-phosphate, ethanolamine, and a proton. The liberated ethanolamine is further catabolized by ethanolamine ammonia-lyase, which converts it into acetaldehyde and ammonia. Acetaldehyde is then oxidized by acetaldehyde dehydrogenase in the presence of NAD⁺ and Coenzyme A to form acetyl-CoA, a core metabolic intermediate that feeds directly into the TCA cycle or glycolysis via the acetyl-CoA.

Pathway: 2-Acyl-sn-glycero-3-phosphoglycerol (N-C16:0) metabolism (SMP0680085)